Pentose phosphate pathway in Vibrio fischeri ES114
Subsystem of EMBL GEMs Vibrio fischeri ES114, a genome-scale metabolic model of Vibrio fischeri ES114. It holds 12 reactions and 12 genes.
The model file names no subsystems; reactions are grouped by the subsystem or pathway that their identifiers have in BiGG, VMH, KEGG or MetaCyc, so a group may be only a fragment of its pathway.

reaction | equation | compartment | EC | gene rule | PMID
2-dehydro-3-deoxy-phosphogluconate aldolase | 2-Dehydro-3-deoxy-D-gluconate 6-phosphate -> Glyceraldehyde 3-phosphate + Pyruvate | cytosol | 4.1.2.55 | YP_203473.1 or YP_206945.1 | -
Transaldolase | Glyceraldehyde 3-phosphate + Sedoheptulose 7-phosphate <-> D-Erythrose 4-phosphate + D-Fructose 6-phosphate | cytosol | 2.2.1.2 | YP_206643.1 | -
Sedoheptulose 1,7-bisphosphate D-glyceraldehyde-3-phosphate-lyase | Sedoheptulose 1,7-bisphosphate <-> Dihydroxyacetone phosphate + D-Erythrose 4-phosphate | cytosol | 4.1.2.13 | YP_203826.1 | -
Transketolase | D-Erythrose 4-phosphate + D-Xylulose 5-phosphate <-> D-Fructose 6-phosphate + Glyceraldehyde 3-phosphate | cytosol | 2.2.1.1 | YP_203823.1 or YP_206644.1 | -
Transketolase | Alpha-D-Ribose 5-phosphate + D-Xylulose 5-phosphate <-> Glyceraldehyde 3-phosphate + Sedoheptulose 7-phosphate | cytosol | 2.2.1.1 | YP_203823.1 or YP_206644.1 | -
Phosphofructokinase (s7p) | ATP + Sedoheptulose 7-phosphate -> ADP + H+ + Sedoheptulose 1,7-bisphosphate | cytosol | 2.7.1.11 | YP_205723.1 | -
Beta-D-Glucose-6-phosphate NADP+ 1-oxoreductase | NADP+ + Beta D glucose 6 phosphate -> 6-phospho-D-glucono-1,5-lactone + H+ + NADPH | cytosol | 1.1.1.49 | YP_206426.1 | -
Glucose 6-phosphate dehydrogenase | D-Glucose 6-phosphate + NADP+ <-> 6-phospho-D-glucono-1,5-lactone + H+ + NADPH | cytosol | 1.1.1.49 | YP_206426.1 | -
6-phosphogluconolactonase | 6-phospho-D-glucono-1,5-lactone + H2O -> 6-Phospho-D-gluconate + H+ | cytosol | 3.1.1.31 | YP_206427.1 | -
Phosphogluconate dehydrogenase | 6-Phospho-D-gluconate + NADP+ -> CO2 + NADPH + D-Ribulose 5-phosphate | cytosol | 1.1.1.44 | YP_206428.1 | -
Ribulose 5-phosphate 3-epimerase | D-Ribulose 5-phosphate <-> D-Xylulose 5-phosphate | cytosol | 5.1.3.1 | YP_205671.1 | -
Ribose-5-phosphate isomerase | Alpha-D-Ribose 5-phosphate <-> D-Ribulose 5-phosphate | cytosol | 5.3.1.6 | YP_205488.1 | -